Murein Biosynthesis in Achromobacter xylosoxidans
Subsystem of Achromobacter xylosoxidans GCA_001298915.1 (cristalzucsd/Achromobacter_xylosoxidans), a genome-scale metabolic model of Achromobacter xylosoxidans. It holds 14 reactions and 11 genes.
The model file names no subsystems; reactions are grouped by the subsystem or pathway that their identifiers have in BiGG, VMH, KEGG or MetaCyc, so a group may be only a fragment of its pathway.

1. Murein polymerizing transglycosylase
   2 Undecaprenyl-diphospho-N-acetylmuramoyl-(N-acetylglucosamine)-L-ala-D-glu-meso-2,6-diaminopimeloyl-D-ala-D-ala [cytoplasm] => 2 H+ [cytoplasm] + Two linked disacharide pentapeptide murein units (uncrosslinked, middle of chain) [periplasm] + 2 Undecaprenyl diphosphate [cytoplasm]
   Genes: (G_CUI44998__46__1 and G_CUJ29710__46__1) or (G_CUI87268__46__1 and G_CUI44998__46__1) or (G_CUI64405__46__1 and G_CUI44998__46__1) or (G_CUJ02899__46__1 and G_CUI44998__46__1)

2. Murein polymerizing transglycosylase 2 (three linked units)
   Two linked disacharide pentapeptide murein units (uncrosslinked, middle of chain) [periplasm] + Undecaprenyl-diphospho-N-acetylmuramoyl-(N-acetylglucosamine)-L-ala-D-glu-meso-2,6-diaminopimeloyl-D-ala-D-ala [cytoplasm] => H+ [cytoplasm] + Undecaprenyl diphosphate [cytoplasm] + Three linked disacharide pentapeptide murein units (uncrosslinked, middle of chain) [periplasm]
   Genes: (G_CUI44998__46__1 and G_CUJ29710__46__1) or (G_CUI87268__46__1 and G_CUI44998__46__1) or (G_CUI64405__46__1 and G_CUI44998__46__1) or (G_CUJ02899__46__1 and G_CUI44998__46__1)

3. Murein crosslinking transpeptidase 1A:(A2pm->D-ala) (periplasm)
   Three linked disacharide pentapeptide murein units (uncrosslinked, middle of chain) => Three disacharide linked murein units (pentapeptide crosslinked tetrapeptide (A2pm->D-ala) tetrapeptide corsslinked tetrapeptide (A2pm->D-ala)) (middle of chain) + 2 D-Alanine  (periplasm)
   Genes: (G_CUJ05957__46__1 and G_CUI45070__46__1 and G_CUI87268__46__1) or (G_CUJ05957__46__1 and G_CUI45070__46__1 and G_CUJ02899__46__1)

4. Murein D,D-carboxypeptidase (murein5px4px4p) (periplasm), EC 3.4.16.4
   H2O + Three disacharide linked murein units (pentapeptide crosslinked tetrapeptide (A2pm->D-ala) tetrapeptide corsslinked tetrapeptide (A2pm->D-ala)) (middle of chain) => D-Alanine + Three disacharide linked murein units (tetrapeptide crosslinked tetrapeptide (A2pm->D-ala) & tetrapeptide corsslinked tetrapeptide (A2pm->D-ala)) (middle of chain)  (periplasm)
   Genes: G_CUJ28811__46__1 or G_CUJ33430__46__1 or G_CUJ33430__46__1 or G_CUJ05957__46__1

5. Murein D,D-carboxypeptidase (murein5p5p) (periplasm), EC 3.4.16.4
   Two linked disacharide pentapeptide murein units (uncrosslinked, middle of chain) + H2O => Two linked disacharide pentapeptide and tetrapeptide murein units (uncrosslinked, middle of chain) + D-Alanine  (periplasm)
   Genes: G_CUJ28811__46__1 or G_CUJ33430__46__1 or G_CUJ33430__46__1 or G_CUJ05957__46__1

6. Murein D,D-carboxypeptidase (murein5p4p) (periplasm), EC 3.4.16.4
   H2O + Two linked disacharide pentapeptide and tetrapeptide murein units (uncrosslinked, middle of chain) => Two linked disacharide tetrapeptide murein units (uncrosslinked, middle of chain) + D-Alanine  (periplasm)
   Genes: G_CUJ28811__46__1 or G_CUJ33430__46__1 or G_CUJ33430__46__1 or G_CUJ05957__46__1

7. Murein L,D-carboxypeptidase (murein4p4p) (periplasm), EC 3.4.17.13
   H2O + Two linked disacharide tetrapeptide murein units (uncrosslinked, middle of chain) => D-Alanine + Two linked disacharide tetrapeptide and tripeptide murein units (uncrosslinked, middle of chain)  (periplasm)
   Genes: G_CUI82746__46__1 or G_CUI78315__46__1

8. Murein L,D-carboxypeptidase (murein4p3p) (periplasm), EC 3.4.17.13
   H2O + Two linked disacharide tetrapeptide and tripeptide murein units (uncrosslinked, middle of chain) => Two linked disacharide tripeptide murein units (uncrosslinked, middle of chain) + D-Alanine  (periplasm)
   Genes: G_CUI82746__46__1 or G_CUI78315__46__1

9. Murein L,D-carboxypeptidase (murein5p5p) (periplasm), EC 3.4.17.13
   Two linked disacharide pentapeptide murein units (uncrosslinked, middle of chain) + H2O => D-Alanyl-D-alanine + Two linked disacharide pentapeptide and tripeptide murein units (uncrosslinked, middle of chain)  (periplasm)
   Genes: G_CUI82746__46__1 or G_CUI78315__46__1

10. Murein D,D-carboxypeptidase (murein5p3p) (periplasm), EC 3.4.16.4
   H2O + Two linked disacharide pentapeptide and tripeptide murein units (uncrosslinked, middle of chain) => D-Alanine + Two linked disacharide tetrapeptide and tripeptide murein units (uncrosslinked, middle of chain)  (periplasm)
   Genes: G_CUJ28811__46__1 or G_CUJ33430__46__1 or G_CUJ33430__46__1 or G_CUJ05957__46__1

11. Murein crosslinking transpeptidase 1A:(A2pm->D-ala) (periplasm)
   Two linked disacharide pentapeptide murein units (uncrosslinked, middle of chain) => Two disacharide linked murein units, pentapeptide crosslinked tetrapeptide (A2pm->D-ala) (middle of chain) + D-Alanine  (periplasm)
   Genes: (G_CUJ05957__46__1 and G_CUI45070__46__1 and G_CUI87268__46__1) or (G_CUJ05957__46__1 and G_CUI45070__46__1 and G_CUJ02899__46__1)

12. Murein D,D-carboxypeptidase (murein5px4p) (periplasm), EC 3.4.16.4
   H2O + Two disacharide linked murein units, pentapeptide crosslinked tetrapeptide (A2pm->D-ala) (middle of chain) => Two disacharide linked murein units, tetrapeptide corsslinked tetrapeptide (A2pm->D-ala) (middle of chain) + D-Alanine  (periplasm)
   Genes: G_CUJ28811__46__1 or G_CUJ33430__46__1 or G_CUJ28811__46__1 or G_CUJ28811__46__1

13. Murein L,D-carboxypeptidase (murein5px4p) (periplasm), EC 3.4.17.13
   H2O + Two disacharide linked murein units, pentapeptide crosslinked tetrapeptide (A2pm->D-ala) (middle of chain) => Two disacharide linked murein units, tripeptide crosslinked tetrapeptide (A2pm->D-ala) (middle of chain) + D-Alanyl-D-alanine  (periplasm)
   Genes: G_CUI82746__46__1 or G_CUI78315__46__1

14. Murein L,D-carboxypeptidase (murein5px3p) (periplasm), EC 3.4.17.13
   H2O + Two disacharide linked murein units, pentapeptide corsslinked tripeptide (A2pm->A2pm) (middle of chain) => D-Alanyl-D-alanine + Two disacharide linked murein units, tripeptide crosslinked tripeptide (A2pm->A2pm) (middle of chain)  (periplasm)
   Genes: G_CUI82746__46__1 or G_CUI78315__46__1

Genes: G_CUJ28811__46__1, G_CUJ33430__46__1, G_CUI44998__46__1, G_CUJ29710__46__1, G_CUI87268__46__1, G_CUI64405__46__1, G_CUJ02899__46__1, G_CUJ05957__46__1, G_CUI82746__46__1, G_CUI78315__46__1, G_CUI45070__46__1